Glycine, serine, alanine, and threonine metabolism in Escherichia coli 2850400
Subsystem of AGORA2 Escherichia coli 2850400, a genome-scale metabolic model of Escherichia coli 2850400, version 2.01. It holds 24 reactions and 44 genes.

- ammonioacetone + H2O + O2 => Hydrogen peroxide + methylglyoxal + Ammonium in the cytosol. Aminoacetone:Oxygen Oxidoreductase (Deaminating) (Flavin-Containing) (EC 1.4.3.21, 1.4.3.4, 1.4.3.6), encoded by EC2850400_RS16345.
- O-Acetyl-L-serine + Pyrazole <=> Acetate + beta-Pyrazol-1-ylalanine + H+ in the cytosol. O3-acetyl-L-serine:pyrazole 1-(2-amino-2-carboxyethyl)transferase, encoded by WP_001457911.1.
- L-aspartate + ATP => 4-Phospho-L-aspartate + ADP in the cytosol. aspartate kinase, irreversible, encoded by 1116018.3.4363.peg or 1116018.3.4465.peg or 1116018.3.4942.peg.
- L-Aspartate 4-semialdehyde + NADP+ + phosphate <=> 4-Phospho-L-aspartate + H+ + NADPH in the cytosol. aspartate-semialdehyde dehydrogenase (EC 1.2.1.11), encoded by 1116018.3.2625_2.peg or 1116018.3.3813_2.peg.
- Choline + NAD+ => betaine aldehyde + H+ + NADH in the cytosol. choline dehydrogenase (EC 1.1.1.-, 1.1.1.1), encoded by (WP_001702800.1 or EC2850400_RS21985) or (EC2850400_RS16990 or WP_000737340.1 or EC2850400_RS21905 or EC2850400_RS15940 or EC2850400_RS01475 or EC2850400_RS04990 or WP_001349988.1).
- betaine aldehyde + H2O + NAD+ => glycine betaine + 2 H+ + NADH in the cytosol. betaine-aldehyde dehydrogenase (EC 1.2.1.8), encoded by EC2850400_RS21980.
- betaine aldehyde + H2O + NADP+ => glycine betaine + 2 H+ + NADPH in the cytosol. betaine-aldehyde dehydrogenase (EC 1.2.1.8), encoded by EC2850400_RS21980.
- L-homoserine + NAD+ <=> L-Aspartate 4-semialdehyde + H+ + NADH in the cytosol. homoserine dehydrogenase (NADH) (EC 1.1.1.3), encoded by 1116018.3.4363_1.peg or 1116018.3.4942_1.peg.
- L-homoserine + NADP+ <=> L-Aspartate 4-semialdehyde + H+ + NADPH in the cytosol. homoserine dehydrogenase (NADPH) (EC 1.1.1.3), encoded by 1116018.3.4363.peg or 1116018.3.4942.peg.
- ATP + L-homoserine => ADP + H+ + O-phosphonato-L-homoserine(2-) in the cytosol. homoserine kinase (EC 2.7.1.39), encoded by 1116018.3.4943_6.peg or 1116018.3.4944_6.peg.
- H2O + O-phosphonato-L-homoserine(2-) => phosphate + L-threonine in the cytosol. Threonine Synthase (EC 4.2.3.1), encoded by 1116018.3.4945.peg.
- L-threonine => Acetaldehyde + Glycine in the cytosol. Threonine aldolase, encoded by 1116018.3.955.peg.
- Glycine + H+ + Lipoylprotein => S-Aminomethyldihydrolipoylprotein + CO2 in the cytosol. glycine-cleavage complex (EC 1.4.4.2), encoded by EC2850400_RS08750.
- S-Aminomethyldihydrolipoylprotein + 5,6,7,8-Tetrahydrofolate => Dihydrolipolprotein + 5,10-Methylenetetrahydrofolate + Ammonium in the cytosol. glycine cleavage complex (EC 2.1.2.10), encoded by (EC2850400_RS08740 and EC2850400_RS08745) or (EC2850400_RS10580 or WP_001028614.1 or WP_000173474.1).
- Dihydrolipolprotein + NAD+ => H+ + Lipoylprotein + NADH in the cytosol. glycine-cleavage complex (EC 1.8.1.4), encoded by EC2850400_RS22870 or (EC2850400_RS08745 and EC2850400_RS08750) or unknown genes and EC2850400_RS08745).
- L-serine + 5,6,7,8-Tetrahydrofolate <=> Glycine + H2O + 5,10-Methylenetetrahydrofolate in the cytosol. Glycine Hydroxymethyltransferase, Reversible (EC 2.1.2.1), encoded by 1116018.3.2834.peg.
- Acetyl-CoA + Glycine <=> L-2-amino-3-oxobutanoic acid + CoA in the cytosol. glycine C-acetyltransferase (EC 2.3.1.29), encoded by 1116018.3.3379_5.peg or 1116018.3.4119_4.peg.
- NAD+ + L-threonine => L-2-amino-3-oxobutanoic acid + H+ + NADH in the cytosol. L-threonine dehydrogenase (EC 1.1.1.103), encoded by 1116018.3.4118.peg.
- L-threonine => 2-Oxobutanoate + Ammonium in the cytosol. L-Threonine Deaminase (EC 4.3.1.19), encoded by 1116018.3.3537_2.peg or 1116018.3.4271_3.peg.
- H2O + H+ + O-Carbamoyl-L-serine <=> CO2 + 2 Ammonium + Pyruvate in the cytosol. O-carbamoyl-L-serine ammonia-lyase (decarboxylating; pyruvate-forming), encoded by WP_000626410.1 or WP_001388499.1 or WP_024171885.1.
- 3-Phospho-D-glycerate + NAD+ <=> 3-phosphonatooxypyruvate(3-) + H+ + NADH in the cytosol. 3-Phospho-D-glycerateNAD+ 2-oxidoreductase (EC 1.1.1.95), encoded by 1116018.3.3185.peg.
- 3-phosphonatooxypyruvate(3-) + L-glutamate => 2-Oxoglutarate + O-Phospho-L-serine in the cytosol. Phosphoserine Transaminase (EC 2.6.1.52), encoded by 1116018.3.1000_2.peg.
- H2O + O-Phospho-L-serine => phosphate + L-serine in the cytosol. Phosphoserine Phosphatase (L-Serine) (EC 3.1.3.3), encoded by 1116018.3.4924_4.peg.
- D-serine => Ammonium + Pyruvate in the cytosol. d_Serine deaminase (EC 4.3.1.18), encoded by WP_000426433.1 or EC2850400_RS19525.

Genes: EC2850400_RS16345, WP_001457911.1, 1116018.3.2625_2.peg, 1116018.3.3813_2.peg, 1116018.3.4363.peg, 1116018.3.4465.peg, 1116018.3.4942.peg, EC2850400_RS21980, WP_001702800.1, EC2850400_RS21985, EC2850400_RS16990, WP_000737340.1, EC2850400_RS21905, EC2850400_RS15940, EC2850400_RS01475, EC2850400_RS04990, WP_001349988.1, EC2850400_RS08750, EC2850400_RS08740, EC2850400_RS08745, EC2850400_RS10580, WP_001028614.1, WP_000173474.1, EC2850400_RS22870, 1116018.3.2834.peg, 1116018.3.3379_5.peg, 1116018.3.4119_4.peg, 1116018.3.4363_1.peg, 1116018.3.4942_1.peg, 1116018.3.4943_6.peg, 1116018.3.4944_6.peg, WP_000626410.1, WP_001388499.1, WP_024171885.1, 1116018.3.3185.peg, 1116018.3.1000_2.peg, 1116018.3.4924_4.peg, WP_000426433.1, EC2850400_RS19525, 1116018.3.955.peg, 1116018.3.4118.peg, 1116018.3.3537_2.peg, 1116018.3.4271_3.peg, 1116018.3.4945.peg